Metabolic pathways - Nocardia iowensis (part 4 of 10)
KEGG pathway nie01100
Organism: Nocardia iowensis (Prokaryotes > Bacteria > Actinomycetota > Nocardia)
Derived from the reference map by orthology, which does not show that the pathway is active here.

Fatty acid biosynthesis, initiation (module M00082, complete in this genome)
  Alternative to steps 3-4: Acetyl-CoA + Malonyl-[acyl-carrier protein] <=> Acetoacetyl-[acp]. Acetyl-CoA + Malonyl-[acyl-carrier protein] <=> Acetoacetyl-[acp] + CoA + CO2 (R10707, EC 2.3.1.180). Catalysed by 3-oxoacyl-[acyl-carrier-protein] synthase III: KV110_08200, KV110_08205, KV110_08230, KV110_14730, KV110_14735, KV110_26585.

Galactofuranan biosynthesis, decaprenyl phosphate + UDP-GlcNAc (+ dTDP-Rha/UDP-Galf) => GL-5 (module M00888, complete in this genome)
Step 1: Decaprenol phosphate + UDP-N-acetyl-D-glucosamine <=> GlcNAc-pyrophosphoryldecaprenol. UDP-N-acetyl-D-glucosamine + Decaprenol phosphate <=> UMP + GlcNAc-pyrophosphoryldecaprenol (R12075, EC 2.7.8.35). Catalysed by UDP-GlcNAc:undecaprenyl-phosphate/decaprenyl-phosphate GlcNAc-1-phosphate transferase: KV110_06805.
Step 2: GlcNAc-pyrophosphoryldecaprenol + dTDP-L-rhamnose <=> Rhamnosyl-N-acetyl-glucosaminyl-decaprenyl diphosphate. dTDP-L-rhamnose + GlcNAc-pyrophosphoryldecaprenol <=> dTDP + Rhamnosyl-N-acetyl-glucosaminyl-decaprenyl diphosphate (R12077, EC 2.4.1.289). Catalysed by N-acetylglucosaminyl-diphospho-decaprenol L-rhamnosyltransferase: KV110_33565, KV110_34270.
Step 3: Rhamnosyl-N-acetyl-glucosaminyl-decaprenyl diphosphate + UDP-alpha-D-galactofuranose <=> Glycolipid 3. UDP-alpha-D-galactofuranose + Rhamnosyl-N-acetyl-glucosaminyl-decaprenyl diphosphate <=> UDP + Glycolipid 3 (R12078, EC 2.4.1.287). Catalysed by rhamnopyranosyl-N-acetylglucosaminyl-diphospho-decaprenol beta-1,3/1,4-galactofuranosyltransferase: KV110_00895.
Step 4: Glycolipid 3 <=> Glycolipid 4. UDP-alpha-D-galactofuranose + Glycolipid 3 <=> UDP + Glycolipid 4 (R12079, EC 2.4.1.287). Catalysed by rhamnopyranosyl-N-acetylglucosaminyl-diphospho-decaprenol beta-1,3/1,4-galactofuranosyltransferase: KV110_00895.
Step 5: Glycolipid 4 <=> Glycolipid 5. UDP-alpha-D-galactofuranose + Glycolipid 4 <=> UDP + Glycolipid 5 (R12080, EC 2.4.1.288). Catalysed by galactofuranosylgalactofuranosylrhamnosyl-N-acetylglucosaminyl-diphospho-decaprenol beta-1,5/1,6-galactofuranosyltransferase: KV110_00675, KV110_00880.

Methionine degradation (module M00035, complete in this genome)
Step 1: L-Methionine <=> S-Adenosyl-L-methionine. Orthophosphate + Diphosphate + S-Adenosyl-L-methionine <=> ATP + L-Methionine + H2O (R00177, EC 2.5.1.6). Catalysed by S-adenosylmethionine synthetase: metK (KV110_27480).
Step 2: S-Adenosyl-L-methionine <=> S-Adenosyl-L-homocysteine. S-Adenosyl-L-methionine + DNA cytosine <=> S-Adenosyl-L-homocysteine + 5-Methylcytosine in DNA (R04858, EC 2.1.1.37). Catalysed by DNA (cytosine-5)-methyltransferase 1: dcm (KV110_01040), KV110_01395, KV110_30800.
Step 3: S-Adenosyl-L-homocysteine <=> L-Homocysteine. S-Adenosyl-L-homocysteine + H2O <=> Adenosine + L-Homocysteine (R00192, EC 3.13.2.1). Catalysed by adenosylhomocysteinase: ahcY (KV110_34150).
Step 4: L-Serine + L-Homocysteine <=> L-Cystathionine. L-Serine + L-Homocysteine <=> L-Cystathionine + H2O (R01290, EC 4.2.1.22). Catalysed by cystathionine beta-synthase: KV110_12535, KV110_35545, KV110_36150.

Adenine ribonucleotide biosynthesis, IMP => ADP,ATP (module M00049, complete in this genome)
Step 1: IMP <=> N6-(1,2-Dicarboxyethyl)-AMP. GTP + IMP + L-Aspartate <=> GDP + Orthophosphate + N6-(1,2-Dicarboxyethyl)-AMP (R01135, EC 6.3.4.4). Catalysed by adenylosuccinate synthase: KV110_27910, KV110_39235.
Step 2: N6-(1,2-Dicarboxyethyl)-AMP <=> AMP. N6-(1,2-Dicarboxyethyl)-AMP <=> Fumarate + AMP (R01083, EC 4.3.2.2). Catalysed by adenylosuccinate lyase: purB.
Step 3: AMP <=> ADP. ATP + AMP <=> 2 ADP (R00127, EC 2.7.4.3). Catalysed by adenylate kinase: KV110_04745.
Step 4: ADP <=> ATP. ATP + NDP <=> ADP + Nucleoside triphosphate (R00331, EC 2.7.4.6). Catalysed by nucleoside-diphosphate kinase: ndk.

UDP-Glc biosynthesis, Glc => UDP-Glc (module M00549, complete in this genome)
Step 1: alpha-D-Glucose <=> alpha-D-Glucose 6-phosphate. Reaction R01786 (KV110_11455, KV110_17275, KV110_38125, KV110_38525), as in step 1 of module M00001. Alternatively: Reaction R02189 (KV110_28575), as in step 1 of module M00001.
Step 2: alpha-D-Glucose 6-phosphate <=> D-Glucose 1-phosphate. D-Glucose 1-phosphate <=> alpha-D-Glucose 6-phosphate (R00959, EC 5.4.2.2). Catalysed by phosphoglucomutase: pgm (KV110_32535).
Step 3: D-Glucose 1-phosphate <=> UDP-glucose. UTP + D-Glucose 1-phosphate <=> Diphosphate + UDP-glucose (R00289, EC 2.7.7.9). Catalysed by UTP--glucose-1-phosphate uridylyltransferase: KV110_11820, KV110_36660.

Glycine cleavage system (module M00621, complete in this genome)
Step 1: Glycine + Lipoylprotein <=> [Protein]-S8-aminomethyldihydrolipoyllysine + CO2 (R03425, EC 1.4.4.2). Catalysed by glycine cleavage system P protein (glycine dehydrogenase): gcvP (KV110_19870).
Step 2: [Protein]-S8-aminomethyldihydrolipoyllysine + Tetrahydrofolate <=> Dihydrolipoylprotein + 5,10-Methylenetetrahydrofolate + Ammonia (R04125, EC 2.1.2.10). Catalysed by glycine cleavage system T protein (aminomethyltransferase): gcvT (KV110_11325).
Step 3: Dihydrolipoylprotein <=> Lipoylprotein. Dihydrolipoylprotein + NAD+ <=> Lipoylprotein + NADH + H+ (R03815, EC 1.8.1.4). Catalysed by dihydrolipoyl dehydrogenase: lpdA.
Step 4: From the substrate of step 2: Glycine + Tetrahydrofolate <=> Ammonia + 5,10-Methylenetetrahydrofolate. Glycine + Tetrahydrofolate + NAD+ <=> 5,10-Methylenetetrahydrofolate + Ammonia + CO2 + NADH + H+ (R01221, EC 1.4.1.27). Catalysed by glycine cleavage system P protein (glycine dehydrogenase): gcvP; dihydrolipoyl dehydrogenase: lpdA; glycine cleavage system T protein (aminomethyltransferase): gcvT; glycine cleavage system H protein: gcvH (KV110_19845).

Leucine biosynthesis, 2-oxoisovalerate => 2-oxoisocaproate (module M00432, complete in this genome)
Step 1: 3-Methyl-2-oxobutanoic acid + Acetyl-CoA <=> alpha-Isopropylmalate. alpha-Isopropylmalate + CoA <=> Acetyl-CoA + 3-Methyl-2-oxobutanoic acid + H2O (R01213, EC 2.3.3.13). Catalysed by 2-isopropylmalate synthase: leuA (KV110_02085), KV110_19385.
Step 2: alpha-Isopropylmalate => (2R,3S)-3-Isopropylmalate. alpha-Isopropylmalate <=> 2-Isopropylmaleate + H2O (R03968, EC 4.2.1.33). Catalysed by 3-isopropylmalate/(R)-2-methylmalate dehydratase large subunit: leuC (KV110_30610); 3-isopropylmalate/(R)-2-methylmalate dehydratase small subunit: leuD (KV110_30605). Then: (2R,3S)-3-Isopropylmalate <=> 2-Isopropylmaleate + H2O (R04001, EC 4.2.1.33). Catalysed by 3-isopropylmalate/(R)-2-methylmalate dehydratase large subunit: leuC; 3-isopropylmalate/(R)-2-methylmalate dehydratase small subunit: leuD.
Step 3: (2R,3S)-3-Isopropylmalate <=> 4-Methyl-2-oxopentanoate. (2R,3S)-3-Isopropylmalate + NAD+ <=> (2S)-2-Isopropyl-3-oxosuccinate + NADH + H+ (R04426, EC 1.1.1.85). Catalysed by 3-isopropylmalate dehydrogenase: KV110_12435, KV110_30665. Then: 4-Methyl-2-oxopentanoate + CO2 <=> (2S)-2-Isopropyl-3-oxosuccinate (R01652). Non-enzymatic.

dTDP-L-Rha biosynthesis, Glc-1P => dTDP-L-Rha (module M00793, complete in this genome)
Step 1: D-Glucose 1-phosphate <=> dTDP-glucose. dTTP + D-Glucose 1-phosphate <=> Diphosphate + dTDP-glucose (R02328, EC 2.7.7.24). Catalysed by glucose-1-phosphate thymidylyltransferase: rfbA (KV110_00840).
Step 2: dTDP-glucose <=> dTDP-4-oxo-6-deoxy-D-glucose. dTDP-glucose <=> dTDP-4-oxo-6-deoxy-D-glucose + H2O (R06513, EC 4.2.1.46). Catalysed by dTDP-glucose 4,6-dehydratase: rfbB (KV110_00860), rfbB (KV110_17830).
Step 3: dTDP-4-oxo-6-deoxy-D-glucose <=> dTDP-4-dehydro-beta-L-rhamnose (R06514, EC 5.1.3.13). Catalysed by dTDP-4-dehydrorhamnose 3,5-epimerase: KV110_00835, KV110_14295, rfbC (KV110_19735).
Step 4: dTDP-4-dehydro-beta-L-rhamnose <=> dTDP-L-rhamnose. dTDP-L-rhamnose + NADP+ <=> dTDP-4-dehydro-beta-L-rhamnose + NADPH + H+ (R02777, EC 1.1.1.133). Catalysed by dTDP-4-dehydrorhamnose reductase: rfbD (KV110_34275).

Glycogen biosynthesis, glucose-1P => glycogen/starch (module M00854, complete in this genome)
Step 1: D-Glucose 1-phosphate <=> UDP-glucose. Reaction R00289 (KV110_11820, KV110_36660), as in step 3 of module M00549.
Step 2: UDP-glucose <=> Amylose. UDP-glucose + Amylose <=> UDP + Amylose (R00292, EC 2.4.1.11). Catalysed by glycogen synthase: KV110_31095.
Step 3: From the substrate of step 1: D-Glucose 1-phosphate <=> ADP-glucose. ATP + D-Glucose 1-phosphate <=> Diphosphate + ADP-glucose (R00948, EC 2.7.7.27). Catalysed by glucose-1-phosphate adenylyltransferase: glgC (KV110_34760).
Step 4: ADP-glucose <=> Amylose. Reaction R02421. No gene is listed for this step.
Step 5: Amylose <=> Starch (R02110, EC 2.4.1.18). Catalysed by 1,4-alpha-glucan branching enzyme: glgB (KV110_06955); 1,4-alpha-glucan branching enzyme: KV110_31090.

Lipoic acid biosynthesis, plants and bacteria, octanoyl-ACP => dihydrolipoyl-E2/H (module M00881, complete in this genome)
Step 1: Octanoyl-[acp] <=> [Lipoyl-carrier protein E2]-N6-octanoyl-L-lysine. Octanoyl-[acp] + Lipoyl-carrier protein E2 <=> [Lipoyl-carrier protein E2]-N6-octanoyl-L-lysine + Acyl-carrier protein (R12427, EC 2.3.1.181). Catalysed by lipoyl(octanoyl) transferase: lipB (KV110_11285).
Step 2: [Lipoyl-carrier protein E2]-N6-octanoyl-L-lysine <=> Enzyme N6-(dihydrolipoyl)lysine. [Lipoyl-carrier protein E2]-N6-octanoyl-L-lysine + [Fe-S] cluster scaffold protein carrying a [4Fe-4S]2+ cluster + 2 S-Adenosyl-L-methionine + 2 Reduced [2Fe-2S] ferredoxin + 8 H+ <=> Enzyme N6-(dihydrolipoyl)lysine + [Fe-S] cluster scaffold protein + 2 Hydrogen sulfide + 4 Fe2+ + 2 L-Methionine + 2 5'-Deoxyadenosine + 2 Oxidized [2Fe-2S] ferredoxin (R12423, EC 2.8.1.8). Catalysed by lipoyl synthase: lipA (KV110_11280).
Step 3: From the substrate of step 1: Octanoyl-[acp] <=> [Glycine cleavage system H]-N6-octanoyl-L-lysine. Octanoyl-[acp] + Glycine cleavage system H <=> [Glycine cleavage system H]-N6-octanoyl-L-lysine + Acyl-carrier protein (R12428, EC 2.3.1.181). Catalysed by lipoyl(octanoyl) transferase: lipB.
Step 4: [Glycine cleavage system H]-N6-octanoyl-L-lysine <=> Dihydrolipoylprotein. [Glycine cleavage system H]-N6-octanoyl-L-lysine + [Fe-S] cluster scaffold protein carrying a [4Fe-4S]2+ cluster + 2 S-Adenosyl-L-methionine + 2 Reduced [2Fe-2S] ferredoxin + 8 H+ <=> Dihydrolipoylprotein + [Fe-S] cluster scaffold protein + 2 Hydrogen sulfide + 4 Fe2+ + 2 L-Methionine + 2 5'-Deoxyadenosine + 2 Oxidized [2Fe-2S] ferredoxin (R12424, EC 2.8.1.8). Catalysed by lipoyl synthase: lipA.

Guanine ribonucleotide degradation, GMP => Urate (module M00959, complete in this genome)
Step 1: GMP <=> Guanosine. GMP + H2O <=> Guanosine + Orthophosphate (R01227, EC 3.1.3.5). Catalysed by 5'-nucleotidase: KV110_19630; 5'-nucleotidase: KV110_39150.
Step 2: Guanosine <=> Guanine. Guanosine + Orthophosphate <=> Guanine + alpha-D-Ribose 1-phosphate (R02147, EC 2.4.2.1). Catalysed by purine-nucleoside phosphorylase: KV110_06170; purine-nucleoside/S-methyl-5'-thioadenosine phosphorylase / adenosine deaminase: pgeF.
Step 3: Guanine <=> Xanthine. Guanine + H2O <=> Xanthine + Ammonia (R01676, EC 3.5.4.3). Catalysed by guanine deaminase: guaD (KV110_11255).
Step 4: Xanthine <=> Urate. Reaction R02103 (KV110_34820, KV110_34825, KV110_34830), as in step 1 of module M00546.

Serine biosynthesis, glycerate-3P => serine (module M00020, complete in this genome)
Step 1: 3-Phospho-D-glycerate <=> 3-Phosphonooxypyruvate. 3-Phospho-D-glycerate + NAD+ <=> 3-Phosphonooxypyruvate + NADH + H+ (R01513, EC 1.1.1.95). Catalysed by D-3-phosphoglycerate dehydrogenase / 2-oxoglutarate reductase: serA (KV110_30670).
Step 2: 3-Phosphonooxypyruvate <=> O-Phospho-L-serine. O-Phospho-L-serine + 2-Oxoglutarate <=> 3-Phosphonooxypyruvate + L-Glutamate (R04173, EC 2.6.1.52). Catalysed by phosphoserine aminotransferase: serC (KV110_04015).
Step 3: O-Phospho-L-serine <=> L-Serine. O-Phospho-L-serine + H2O <=> L-Serine + Orthophosphate (R00582, EC 3.1.3.3). Catalysed by phosphoserine phosphatase: serB (KV110_31155).

C10-C20 isoprenoid biosynthesis, bacteria (module M00364, complete in this genome)
Step 1: Dimethylallyl diphosphate + Isopentenyl diphosphate <=> Geranyl diphosphate. Dimethylallyl diphosphate + Isopentenyl diphosphate <=> Diphosphate + Geranyl diphosphate (R01658, EC 2.5.1.1). Catalysed by geranylgeranyl diphosphate synthase, type I: KV110_11580, KV110_17515, KV110_22640, KV110_32300.
Step 2: Geranyl diphosphate + Isopentenyl diphosphate <=> trans,trans-Farnesyl diphosphate. Geranyl diphosphate + Isopentenyl diphosphate <=> Diphosphate + trans,trans-Farnesyl diphosphate (R02003, EC 2.5.1.10). Catalysed by geranylgeranyl diphosphate synthase, type I: KV110_11580, KV110_17515, KV110_22640, KV110_32300.
Step 3: trans,trans-Farnesyl diphosphate + Isopentenyl diphosphate <=> Geranylgeranyl diphosphate. trans,trans-Farnesyl diphosphate + Isopentenyl diphosphate <=> Diphosphate + Geranylgeranyl diphosphate (R02061, EC 2.5.1.29). Catalysed by geranylgeranyl diphosphate synthase, type I: KV110_11580, KV110_17515, KV110_22640, KV110_32300.

Polyamine biosynthesis, arginine => ornithine => putrescine (module M00134, complete in this genome)
Step 1: L-Arginine <=> L-Ornithine. L-Arginine + H2O <=> L-Ornithine + Urea (R00551, EC 3.5.3.1). Catalysed by arginase: KV110_25125, KV110_40685. Alternatively: Reaction R13308 (KV110_25865), as in step 6 of module M00978.
Step 2: L-Ornithine <=> Putrescine. L-Ornithine <=> Putrescine + CO2 (R00670, EC 4.1.1.17). Catalysed by ornithine decarboxylase: KV110_28755.

Proline biosynthesis, glutamate => proline (module M00015, complete in this genome)
Step 1: L-Glutamate <=> L-Glutamyl 5-phosphate. ATP + L-Glutamate <=> ADP + L-Glutamyl 5-phosphate (R00239, EC 2.7.2.11). Catalysed by glutamate 5-kinase: proB (KV110_09585).
Step 2: L-Glutamyl 5-phosphate <=> L-Glutamate 5-semialdehyde. L-Glutamate 5-semialdehyde + Orthophosphate + NADP+ <=> L-Glutamyl 5-phosphate + NADPH + H+ (R03313, EC 1.2.1.41). Catalysed by glutamate-5-semialdehyde dehydrogenase: KV110_09785.
Step 3: L-Glutamate 5-semialdehyde <=> (S)-1-Pyrroline-5-carboxylate. L-Glutamate 5-semialdehyde <=> (S)-1-Pyrroline-5-carboxylate + H2O (R03314). Non-enzymatic.
Step 4: (S)-1-Pyrroline-5-carboxylate <=> L-Proline. L-Proline + NADP+ <=> (S)-1-Pyrroline-5-carboxylate + NADPH + H+ (R01251, EC 1.5.1.2). Catalysed by pyrroline-5-carboxylate reductase: proC (KV110_38055).

Acylglycerol degradation (module M00098, complete in this genome)
Step 1: Triacylglycerol <=> 1,2-Diacyl-sn-glycerol. Triacylglycerol + H2O <=> 1,2-Diacyl-sn-glycerol + Fatty acid (R02250, EC 3.1.1.3). Catalysed by triacylglycerol lipase: KV110_00170, KV110_02745, KV110_07915, KV110_08295, KV110_16545, KV110_25355, KV110_27310, KV110_31965, KV110_32155.
Step 2: 1,2-Diacyl-sn-glycerol <=> 1-Acylglycerol. 1,2-Diacyl-sn-glycerol + H2O <=> 1-Acylglycerol + Fatty acid (R02687, EC 3.1.1.3). Catalysed by triacylglycerol lipase: KV110_00170, KV110_02745, KV110_07915, KV110_08295, KV110_16545, KV110_25355, KV110_27310, KV110_31965, KV110_32155.
Step 3: 1-Acylglycerol <=> Glycerol. 1-Acylglycerol + H2O <=> Glycerol + Fatty acid (R01351, EC 3.1.1.23). Catalysed by acylglycerol lipase: KV110_11185.

Propanoyl-CoA metabolism, propanoyl-CoA => succinyl-CoA (module M00741, complete in this genome)
Step 1: Propanoyl-CoA <=> (S)-Methylmalonyl-CoA. ATP + Propanoyl-CoA + HCO3- <=> ADP + Orthophosphate + (S)-Methylmalonyl-CoA (R01859, EC 6.4.1.3). Catalysed by acetyl-CoA/propionyl-CoA/long-chain acyl-CoA carboxylase, biotin carboxylase, biotin carboxyl carrier protein: KV110_06350; acetyl-CoA/propionyl-CoA carboxylase carboxyl transferase subunit: KV110_10940; propionyl-CoA/long-chain acyl-CoA carboxylase carboxyl transferase subunit: KV110_06375.
Step 2: (S)-Methylmalonyl-CoA <=> (R)-Methylmalonyl-CoA. (R)-Methylmalonyl-CoA <=> (S)-Methylmalonyl-CoA (R02765, EC 5.1.99.1). Catalysed by methylmalonyl-CoA/ethylmalonyl-CoA epimerase: mce (KV110_06935).
Step 3: (R)-Methylmalonyl-CoA <=> Succinyl-CoA (R00833, EC 5.4.99.2). Catalysed by methylmalonyl-CoA mutase: KV110_20130, scpA (KV110_20135).

Dissimilatory nitrate reduction, nitrate => ammonia (module M00530, complete in this genome)
Step 1: Nitrate <=> Nitrite. Nitrite + Acceptor + H2O <=> Nitrate + Reduced acceptor (R00798, EC 1.7.99.-). Catalysed by nitrate reductase / nitrite oxidoreductase, alpha subunit: KV110_15105; nitrate reductase / nitrite oxidoreductase, beta subunit: narH (KV110_15110); nitrate reductase gamma subunit: narI (KV110_15120). Alternatively: Nitrate + Hydroquinone <=> Nitrite + Quinone + H2O (R09497, EC 1.7.5.1). Catalysed by nitrate reductase / nitrite oxidoreductase, alpha subunit: KV110_15105; nitrate reductase / nitrite oxidoreductase, beta subunit: narH; nitrate reductase gamma subunit: narI.
Step 2: Nitrite <=> Ammonia. Ammonia + 3 NAD+ + 2 H2O <=> Nitrite + 3 NADH + 3 H+ (R00787, EC 1.7.1.15). Catalysed by nitrite reductase (NADH) large subunit: nirB (KV110_33870); nitrite reductase (NADH) small subunit: nirD (KV110_33865).

Pyruvate oxidation, pyruvate => acetyl-CoA (module M00307, complete in this genome)
Step 1: Pyruvate + Thiamin diphosphate => 2-(alpha-Hydroxyethyl)thiamine diphosphate. Pyruvate + Thiamin diphosphate <=> 2-(alpha-Hydroxyethyl)thiamine diphosphate + CO2 (R00014, EC 1.2.4.1, 2.2.1.6). Catalysed by pyruvate dehydrogenase E1 component: aceE (KV110_10915); acetolactate synthase I/II/III large subunit: KV110_24405, KV110_30845; acetolactate synthase I/III small subunit: ilvN.
Step 2: 2-(alpha-Hydroxyethyl)thiamine diphosphate + Enzyme N6-(lipoyl)lysine <=> [Dihydrolipoyllysine-residue acetyltransferase] S-acetyldihydrolipoyllysine + Thiamin diphosphate (R03270, EC 1.2.4.1). Catalysed by pyruvate dehydrogenase E1 component: aceE.
Step 3: [Dihydrolipoyllysine-residue acetyltransferase] S-acetyldihydrolipoyllysine => Acetyl-CoA + Enzyme N6-(dihydrolipoyl)lysine. Acetyl-CoA + Enzyme N6-(dihydrolipoyl)lysine <=> CoA + [Dihydrolipoyllysine-residue acetyltransferase] S-acetyldihydrolipoyllysine (R02569, EC 2.3.1.12). Catalysed by pyruvate dehydrogenase E2 component (dihydrolipoyllysine-residue acetyltransferase): sucB (KV110_11300).
  Alternative to steps 1-3: Pyruvate <=> Acetyl-CoA. Pyruvate + CoA + NAD+ <=> Acetyl-CoA + CO2 + NADH + H+ (R00209, EC 1.2.1.104). Catalysed by pyruvate dehydrogenase E1 component: aceE; dihydrolipoyl dehydrogenase: lpdA; pyruvate dehydrogenase E2 component (dihydrolipoyllysine-residue acetyltransferase): sucB. Alternatively: 2 Reduced ferredoxin + Acetyl-CoA + CO2 + 2 H+ <=> 2 Oxidized ferredoxin + Pyruvate + CoA (R01196, EC 1.2.7.11). Catalysed by 2-oxoglutarate/2-oxoacid ferredoxin oxidoreductase subunit alpha: KV110_27760; 2-oxoglutarate/2-oxoacid ferredoxin oxidoreductase subunit beta: KV110_27765.
Step 4: Enzyme N6-(dihydrolipoyl)lysine <=> Enzyme N6-(lipoyl)lysine. Reaction R07618 (lpdA), as in step 6 of module M00009.

Phosphatidylcholine (PC) biosynthesis, PE => PC (module M00091, complete in this genome)
Step 1: Phosphatidylethanolamine <=> Phosphatidyl-N-methylethanolamine. S-Adenosyl-L-methionine + Phosphatidylethanolamine <=> S-Adenosyl-L-homocysteine + Phosphatidyl-N-methylethanolamine (R02056, EC 2.1.1.17). Catalysed by phosphatidylethanolamine/phosphatidyl-N-methylethanolamine N-methyltransferase: KV110_29125.
Step 2: Phosphatidyl-N-methylethanolamine <=> Phosphatidyl-N-dimethylethanolamine. S-Adenosyl-L-methionine + Phosphatidyl-N-methylethanolamine <=> S-Adenosyl-L-homocysteine + Phosphatidyl-N-dimethylethanolamine (R03424, EC 2.1.1.71). Catalysed by phosphatidylethanolamine/phosphatidyl-N-methylethanolamine N-methyltransferase: KV110_29125.
Step 3: Phosphatidyl-N-dimethylethanolamine <=> Phosphatidylcholine. S-Adenosyl-L-methionine + Phosphatidyl-N-dimethylethanolamine <=> S-Adenosyl-L-homocysteine + Phosphatidylcholine (R01320, EC 2.1.1.71). Catalysed by phosphatidylethanolamine/phosphatidyl-N-methylethanolamine N-methyltransferase: KV110_29125.

Phosphatidylethanolamine (PE) biosynthesis, PA => PS => PE (module M00093, complete in this genome)
Step 1: Phosphatidate <=> CDP-diacylglycerol. CTP + Phosphatidate <=> Diphosphate + CDP-diacylglycerol (R01799, EC 2.7.7.41). Catalysed by phosphatidate cytidylyltransferase: KV110_29995.
Step 2: CDP-diacylglycerol <=> Phosphatidylserine. CDP-diacylglycerol + L-Serine <=> CMP + Phosphatidylserine (R01800, EC 2.7.8.8). Catalysed by CDP-diacylglycerol---serine O-phosphatidyltransferase: KV110_38750.
Step 3: Phosphatidylserine <=> Phosphatidylethanolamine. Phosphatidylserine <=> Phosphatidylethanolamine + CO2 (R02055, EC 4.1.1.65). Catalysed by phosphatidylserine decarboxylase: KV110_38755.

GDP-Man biosynthesis, Fru-6P => GDP-Man (module M01000, complete in this genome)
Step 1: D-Fructose 6-phosphate <=> D-Mannose 6-phosphate. D-Mannose 6-phosphate <=> D-Fructose 6-phosphate (R00772, EC 5.3.1.8). Catalysed by mannose-6-phosphate isomerase: manA (KV110_34225).
Step 2: D-Mannose 6-phosphate <=> D-Mannose 1-phosphate (R01818, EC 5.4.2.8). Catalysed by phosphomannomutase: KV110_06165, KV110_34215.
Step 3: D-Mannose 1-phosphate <=> GDP-mannose. GTP + D-Mannose 1-phosphate <=> Diphosphate + GDP-mannose (R00885, EC 2.7.7.13). Catalysed by mannose-1-phosphate guanylyltransferase: KV110_34265.

Phosphate acetyltransferase-acetate kinase pathway, acetyl-CoA => acetate (module M00579, complete in this genome)
Step 1: Acetyl-CoA <=> Acetyl phosphate. Acetyl-CoA + Orthophosphate <=> CoA + Acetyl phosphate (R00230, EC 2.3.1.8). Catalysed by phosphate acetyltransferase: pta (KV110_39120).
Step 2: Acetyl phosphate <=> Acetate. ATP + Acetate <=> ADP + Acetyl phosphate (R00315, EC 2.7.2.1). Catalysed by acetate kinase: KV110_39115.

Proline degradation, proline => glutamate (module M00970, complete in this genome)
Step 1: L-Proline <=> (S)-1-Pyrroline-5-carboxylate. L-Proline + Quinone <=> (S)-1-Pyrroline-5-carboxylate + Hydroquinone (R01253, EC 1.5.5.2). Catalysed by proline dehydrogenase: KV110_18440, KV110_34915.
Step 2: (S)-1-Pyrroline-5-carboxylate <=> L-Glutamate 5-semialdehyde. L-Glutamate 5-semialdehyde <=> (S)-1-Pyrroline-5-carboxylate + H2O (R03314). Non-enzymatic.
Step 3: L-Glutamate 5-semialdehyde <=> L-Glutamate. L-Glutamate 5-semialdehyde + NADP+ + H2O <=> L-Glutamate + NADPH + H+ (R13148, EC 1.2.1.88). Catalysed by 1-pyrroline-5-carboxylate dehydrogenase: pruA (KV110_18445), pruA (KV110_34920).

UDP-Galf biosynthesis, UDP-Glc => UDP-Galf (module M01004, complete in this genome)
Step 1: UDP-glucose <=> UDP-alpha-D-galactose (R00291, EC 5.1.3.2). Catalysed by UDP-glucose 4-epimerase: KV110_13935, KV110_23610, galE (KV110_28730), KV110_38040, KV110_40520.
Step 2: UDP-alpha-D-galactose <=> UDP-alpha-D-galactofuranose (R00505, EC 5.4.99.9). Catalysed by UDP-galactopyranose mutase: glf (KV110_00670).

Meromycolic acid biosynthesis, initiation and elongation FAS II (KasA and KasB) (module M00886, partly present)
Step 1: Acetyl-CoA <=> Malonyl-CoA. Reaction R00742 (KV110_06350, KV110_10940), as in step 1 of module M00885.
Step 2: Malonyl-CoA + Acyl-carrier protein <=> Malonyl-[acyl-carrier protein]. Reaction R01626 (KV110_10925, KV110_22535, KV110_08360), as in step 2 of module M00885.
Step 3: Long-chain acyl-CoA + Malonyl-[acyl-carrier protein] => Long-chain 3-oxoacyl-[acyl-carrier protein]. Reaction R13257 (KV110_36795, KV110_38765, KV110_39345), as in step 3 of module M00885.
Step 4: From the product of step 2: Long-chain acyl-[acyl-carrier protein] + Malonyl-[acyl-carrier protein] => Long-chain 3-oxoacyl-[acyl-carrier protein]. Reaction R13258 (KV110_01045, KV110_10935, KV110_36485, KV110_38945), as in step 4 of module M00885.
Step 5: Long-chain 3-oxoacyl-[acyl-carrier protein] => Long-chain (3R)-3-hydroxyacyl-[acyl-carrier protein]. Reaction R13259 (fabG), as in step 5 of module M00885.
Step 6: Long-chain (3R)-3-hydroxyacyl-[acyl-carrier protein] => Long-chain trans-2-enoyl-[acyl-carrier protein]. Reaction R13260 (hadB), as in step 6 of module M00885.
Step 7: Long-chain trans-2-enoyl-[acyl-carrier protein] => Long-chain acyl-[acyl-carrier protein]. Reaction R13261 (fabI), as in step 7 of module M00885.
Step 8: From the product of step 2: Very-long-chain acyl-[acyl-carrier protein] + Malonyl-[acyl-carrier protein] => Very-long-chain 3-oxoacyl-[acyl-carrier protein]. Reaction R13262 (KV110_01045, KV110_10935, KV110_36485, KV110_38945), as in step 8 of module M00885.
Step 9: Very-long-chain 3-oxoacyl-[acyl-carrier protein] => Very-long-chain (3R)-3-hydroxyacyl-[acyl-carrier protein]. Reaction R13263 (fabG), as in step 9 of module M00885.
Step 10: Very-long-chain (3R)-3-hydroxyacyl-[acyl-carrier protein] => Very-long-chain trans-2-enoyl-[acyl-carrier protein]. Reaction R13264 (hadB), as in step 10 of module M00885.
Step 11: Very-long-chain trans-2-enoyl-[acyl-carrier protein] => Very-long-chain acyl-[acyl-carrier protein]. Reaction R13265 (fabI), as in step 11 of module M00885.
Step 12: From the product of step 2: Ultra-long-chain mono-unsaturated acyl-[acyl-carrier protein] + Malonyl-[acyl-carrier protein] <=> Ultra-long-chain mono-unsaturated 3-oxo-fatty acyl-[acyl-carrier protein]. Reaction R13266 (KV110_01045, KV110_10935, KV110_36485, KV110_38945), as in step 12 of module M00885.
Step 13: Ultra-long-chain mono-unsaturated 3-oxo-fatty acyl-[acyl-carrier protein] <=> Ultra-long-chain mono-unsaturated (3R)-3-hydroxyacyl-[acyl-carrier protein]. Reaction R13267 (fabG), as in step 13 of module M00885.
Step 14: Ultra-long-chain mono-unsaturated (3R)-3-hydroxyacyl-[acyl-carrier protein] <=> Ultra-long-chain mono-unsaturated trans-2-enoyl-[acyl-carrier protein]. Reaction R13268 (hadB), as in step 14 of module M00885.
Step 15: Ultra-long-chain mono-unsaturated trans-2-enoyl-[acyl-carrier protein] <=> Ultra-long-chain mono-unsaturated acyl-[acyl-carrier protein]. Reaction R13269 (fabI), as in step 15 of module M00885.
Step 16: From the product of step 2: Ultra-long-chain di-unsaturated acyl-[acyl-carrier protein] + Malonyl-[acyl-carrier protein] <=> Ultra-long-chain di-unsaturated 3-oxo-fatty acyl-[acyl-carrier protein]. Reaction R13270. No gene is listed for this step.
Step 17: Ultra-long-chain di-unsaturated 3-oxo-fatty acyl-[acyl-carrier protein] <=> Ultra-long-chain di-unsaturated (3R)-3-hydroxyacyl-[acyl-carrier protein]. Ultra-long-chain di-unsaturated (3R)-3-hydroxyacyl-[acyl-carrier protein] + NADP+ <=> Ultra-long-chain di-unsaturated 3-oxo-fatty acyl-[acyl-carrier protein] + NADPH + H+ (R13271, EC 1.1.1.-). Catalysed by meromycolic acid 3-oxoacyl-[acyl-carrier protein] reductase: fabG.
Step 18: Ultra-long-chain di-unsaturated (3R)-3-hydroxyacyl-[acyl-carrier protein] <=> Ultra-long-chain di-unsaturated trans-2-enoyl-[acyl-carrier protein]. Reaction R13272. No gene is listed for this step.
Step 19: Ultra-long-chain di-unsaturated trans-2-enoyl-[acyl-carrier protein] <=> Ultra-long-chain di-unsaturated acyl-[acyl-carrier protein]. Ultra-long-chain di-unsaturated acyl-[acyl-carrier protein] + NAD+ <=> Ultra-long-chain di-unsaturated trans-2-enoyl-[acyl-carrier protein] + NADH + H+ (R13273, EC 1.3.1.118). Catalysed by meromycolic acid enoyl-[acyl-carrier protein] reductase: fabI.

Reductive citrate cycle (Arnon-Buchanan cycle) (module M00173, partly present)
Step 1: Acetyl-CoA <=> Pyruvate. Reaction R01196 (KV110_27760, KV110_27765), as in the alternative to steps 1-3 of module M00307.
Step 2: Pyruvate <=> Phosphoenolpyruvate. ATP + Pyruvate + H2O <=> AMP + Phosphoenolpyruvate + Orthophosphate (R00199, EC 2.7.9.2). Catalysed by pyruvate, water dikinase: KV110_16535.
Step 3: Phosphoenolpyruvate <=> Oxaloacetate. Orthophosphate + Oxaloacetate <=> H2O + Phosphoenolpyruvate + CO2 (R00345, EC 4.1.1.31). Catalysed by phosphoenolpyruvate carboxylase: ppc (KV110_12770).
  Alternative to steps 2-3: Pyruvate <=> Oxaloacetate. ATP + Pyruvate + HCO3- <=> ADP + Orthophosphate + Oxaloacetate (R00344, EC 6.4.1.1). Catalysed by pyruvate carboxylase: KV110_30445.
Step 4: Oxaloacetate <=> (S)-Malate. Reaction R00342 (KV110_27770), as in step 10 of module M00009.
Step 5: (S)-Malate <=> Fumarate. Reaction R01082 (KV110_26405, KV110_35320), as in step 9 of module M00009.
Step 6: Fumarate <=> Succinate. Reaction R02164 (sdhA, KV110_40880, KV110_06080, KV110_40885, sdhC, KV110_06090), as in step 8 of module M00009.
Step 7: Succinate <=> Succinyl-CoA. Reaction R00405 (sucD, sucC), as in step 7 of module M00009.
Step 8: Succinyl-CoA <=> 2-Oxoglutarate. Reaction R01197 (KV110_27760, KV110_27765), as in the alternative to steps 4-5 of module M00009.
Step 9: 2-Oxoglutarate <=> Isocitrate. Reaction R00267 (KV110_05865), as in step 3 of module M00009.
Step 10: Isocitrate <=> cis-Aconitate. Reaction R01900 (KV110_26855), as in step 2 of module M00009.
Step 11: cis-Aconitate <=> Citrate. Reaction R01325 (KV110_26855), as in step 2 of module M00009.
Step 12: Citrate <=> (3S)-Citryl-CoA. Reaction R01322. No gene is listed for this step.
Step 13: (3S)-Citryl-CoA <=> Oxaloacetate + Acetyl-CoA. Reaction R00354. No gene is listed for this step.

Cobalamin biosynthesis, aerobic, uroporphyrinogen III => precorrin 2 => cobyrinate a,c-diamide (module M00925, partly present)
Step 1: Uroporphyrinogen III <=> Precorrin 2. Reaction R03194 (cobA, KV110_38005), as in step 6 of module M00846.
Step 2: Precorrin 2 <=> Precorrin 3A. S-Adenosyl-L-methionine + Precorrin 2 <=> S-Adenosyl-L-homocysteine + Precorrin 3A + H+ (R03948, EC 2.1.1.130). Catalysed by precorrin-2 C20-methyltransferase / precorrin-3B C17-methyltransferase: KV110_25880.
Step 3: Precorrin 3A <=> Precorrin 3B. Precorrin 3A + Oxygen + NADH + H+ <=> Precorrin 3B + NAD+ + H2O (R05217, EC 1.14.13.83). Catalysed by precorrin-3B synthase: KV110_25860.
Step 4: Precorrin 3B <=> Precorrin 4. S-Adenosyl-L-methionine + Precorrin 3B <=> S-Adenosyl-L-homocysteine + Precorrin 4 (R05180, EC 2.1.1.131). Catalysed by precorrin-2 C20-methyltransferase / precorrin-3B C17-methyltransferase: KV110_25880.
Step 5: Precorrin 4 <=> Precorrin 5. S-Adenosyl-L-methionine + Precorrin 4 <=> S-Adenosyl-L-homocysteine + Precorrin 5 (R05181, EC 2.1.1.133). Catalysed by precorrin-4/cobalt-precorrin-4 C11-methyltransferase: cobM (KV110_37090).
Step 6: Precorrin 5 <=> Precorrin 6X. Precorrin 6X + Acetate + S-Adenosyl-L-homocysteine <=> Precorrin 5 + S-Adenosyl-L-methionine + H2O (R05219, EC 2.1.1.152). Catalysed by precorrin-6A synthase: cobF (KV110_36965).
Step 7: Precorrin 6X <=> Precorrin 6Y. Precorrin 6Y + NADP+ <=> Precorrin 6X + NADPH + H+ (R05150, EC 1.3.1.54). Catalysed by precorrin-6A/cobalt-precorrin-6A reductase: KV110_25895.
Step 8: Precorrin 6Y <=> Precorrin 8X. 2 S-Adenosyl-L-methionine + Precorrin 6Y <=> 2 S-Adenosyl-L-homocysteine + Precorrin 8X + CO2 (R05149, EC 2.1.1.132). Catalysed by precorrin-6B C5,15-methyltransferase / cobalt-precorrin-6B C5,C15-methyltransferase: cbiE (KV110_25905).
Step 9: Precorrin 8X <=> Hydrogenobyrinate (R05177, EC 5.4.99.61). Catalysed by precorrin-8X/cobalt-precorrin-8 methylmutase: KV110_25875.
Step 10: Hydrogenobyrinate <=> Hydrogenobyrinate a,c diamide. Hydrogenobyrinate + 2 L-Glutamine + 2 ATP + 2 H2O <=> Hydrogenobyrinate a,c diamide + 2 Orthophosphate + 2 L-Glutamate + 2 ADP (R05224, EC 6.3.5.9). Catalysed by cobyrinic acid a,c-diamide synthase: KV110_29640.
Step 11: Hydrogenobyrinate a,c diamide <=> Cob(II)yrinate a,c diamide. Hydrogenobyrinate a,c diamide + Cobalt ion + ATP + H2O <=> Cob(II)yrinate a,c diamide + Orthophosphate + ADP + H+ (R05227, EC 6.6.1.2). Catalysed by cobaltochelatase CobN: cobN (KV110_25850).

Leucine degradation, leucine => acetoacetate + acetyl-CoA (module M00036, partly present)
Step 1: L-Leucine <=> 4-Methyl-2-oxopentanoate. L-Leucine + 2-Oxoglutarate <=> 4-Methyl-2-oxopentanoate + L-Glutamate (R01090, EC 2.6.1.42). Catalysed by branched-chain amino acid aminotransferase: KV110_02185, KV110_11330.
